SRR9206510.asm1 (Gibbons-Lab/2021_microbiome_course_data): Valine, leucine and isoleucine degradation
Organism: an organism or community that the file does not name
8 reactions and 10 genes.
The model file names no subsystems; reactions are grouped by the subsystem or pathway that their identifiers have in BiGG, VMH, KEGG or MetaCyc, so a group may be only a fragment of its pathway.

1. 2 Methylprop 2 enoyl CoA  2 Methylbut 2 enoyl CoA, EC 4.2.1.17
   Trans-2-Methylbut-2-enoyl-CoA + H2O → (S)-3-Hydroxy-2-methylbutyryl-CoA  (cytosol)
   Genes: k141_6_40

2. 3 hydroxyacyl CoA dehydrogenase  2 Methylacetoacetyl CoA, EC 1.1.1.178, 1.1.1.35
   (S)-3-Hydroxy-2-methylbutyryl-CoA + NAD+ ⇌ 2-Methyl-3-acetoacetyl-CoA + H+ + NADH  (cytosol)
   Genes: k141_164_41

3. 2-Methylacetyl-CoA thiolase, EC 2.3.1.16, 2.3.1.9
   2-Methyl-3-acetoacetyl-CoA + CoA → Acetyl-CoA + Propanoyl-CoA  (cytosol)

4. Methylcrotonoyl-CoA carboxylase, EC 6.4.1.4
   3-Methylbut-2-enoyl-CoA + ATP + Bicarbonate → 3-Methylglutaconyl-CoA + ADP + H+ + Phosphate  (cytosol)
   Genes: (k141_117_15 and k141_117_17) or (k141_117_17 and k141_29_62)

5. Methylglutaconyl-CoA hydratase, EC 4.2.1.18
   3-Methylglutaconyl-CoA + H2O ⇌ Hydroxymethylglutaryl CoA  (cytosol)

6. 2-oxoisovalerate dehydrogenase (acylating; 4-methyl-2-oxopentaoate), EC 1.2.1.25
   4-Methyl-2-oxopentanoate + CoA + NAD+ ⇌ CO2 + Isovaleryl-CoA + NADH  (cytosol)
   Genes: (k141_107_27 and k141_107_28) or (k141_107_27 and k141_129_17) or (k141_107_27 and k141_63_9) or (k141_107_27 and k141_107_28 and k141_194_27) or (k141_107_27 and k141_107_28 and k141_63_9)

7. 2-oxoisovalerate dehydrogenase (acylating; 3-methyl-2-oxobutanoate), EC 1.2.1.25
   3-Methyl-2-oxobutanoate + CoA + NAD+ → CO2 + Isobutyryl-CoA + NADH  (cytosol)
   Genes: (k141_107_27 and k141_107_28) or (k141_107_27 and k141_129_17) or (k141_107_27 and k141_63_9) or (k141_107_27 and k141_107_28 and k141_194_27) or (k141_107_27 and k141_107_28 and k141_63_9)

8. 2-oxoisovalerate dehydrogenase (acylating; 3-methyl-2-oxopentanoate), EC 1.2.1.25
   (S)-3-Methyl-2-oxopentanoate + CoA + NAD+ → 2-Methylbutanoyl-CoA + CO2 + NADH  (cytosol)
   Genes: (k141_107_27 and k141_107_28) or (k141_107_27 and k141_129_17) or (k141_107_27 and k141_63_9) or (k141_107_27 and k141_107_28 and k141_194_27) or (k141_107_27 and k141_107_28 and k141_63_9)

Genes: k141_6_40, k141_164_41, k141_117_15, k141_117_17, k141_29_62, k141_107_27, k141_107_28, k141_129_17, k141_63_9, k141_194_27